Gut microbiome atlas model msp_0410: Galactose metabolism
Organism: Clostridiales bacterium CIM:MAG 131 (metagenomic species pangenome msp_0410)
23 reactions.
The model file names no subsystems; reactions are grouped by the subsystem or pathway that their identifiers have in BiGG, VMH, KEGG or MetaCyc, so a group may be only a fragment of its pathway.

1. UDPglucose 4-epimerase, EC 5.1.3.2
   UDP-glucose <=> UDP-galactose  (cytosol)

2. UDP-D-galactopyranose furanomutase, EC 5.4.99.9
   UDP-galactose <=> UDP-D-galacto-1,4-furanose  (cytosol)

3. UDPglucose:alpha-D-galactose-1-phosphate uridylyltransferase, EC 2.7.7.12
   UDP-glucose + D-Galactose 1-phosphate <=> UDP-galactose + Glucose-1-phosphate  (cytosol)

4. Galactosylglycerol galactohydrolase, EC 3.2.1.22
   H2O + Galactosylglycerol => Glycerol + Galactose  (cytosol)

5. ATP:D-galactose 1-phosphotransferase, EC 2.7.1.6
   ATP + Galactose => ADP + D-Galactose 1-phosphate  (cytosol)

6. D-Galactose:NAD+ 1-oxidoreductase, EC 1.1.1.21
   NADH + H+ + Galactose <=> NAD + Dulcose  (cytosol)

7. D-Galactose:NADP+ 1-oxidoreductase, EC 1.1.1.21
   NADPH + H+ + Galactose <=> NADP + Dulcose  (cytosol)

8. 1-alpha-D-Galactosyl-myo-inositol galactohydrolase, EC 3.2.1.22
   H2O + Galactinol => Galactose + L-Inositol  (cytosol)

9. Epimelibiose galactohydrolase, EC 3.2.1.22
   H2O + Epimelibiose => Galactose + D-Mannose  (cytosol)

10. Melibiitol galactohydrolase, EC 3.2.1.22
   H2O + Melibiitol => Galactose + Sorbitol  (cytosol)

11. a-galactosidase (stachyose), EC 3.2.1.22
   H2O + Stachyose => Galactose + Melitose  (cytosol)

12. Raffinose galactohydrolase, EC 3.2.1.22
   H2O + Melitose => Sucrose + Galactose  (cytosol)

13. alpha-D-Glucoside glucohydrolase, EC 3.2.1.20, 3.2.1.26, 3.2.1.48
   H2O + Sucrose => D-Glucose + D-Fructose  (cytosol)

14. Raffinose fructohydrolase, EC 3.2.1.26
   H2O + Melitose => D-Fructose + Melibiose  (cytosol)

15. alpha-D-Glucoside glucohydrolase, EC 3.2.1.20, 3.2.1.22
   H2O + Melibiose => D-Glucose + Galactose  (cytosol)

16. Stachyose fructohydrolase, EC 3.2.1.26
   H2O + Stachyose => D-Fructose + Manninotriose  (cytosol)

17. rxn03838, EC 3.2.1.22
   H2O + Manninotriose => Galactose + Melibiose  (cytosol)

18. Galactitol-1-phosphate:NAD oxidoreductase, EC 1.1.1.251
   NAD + Galactitol 1-phosphate <=> NADH + H+ + D-Tagatose 6-phosphate  (cytosol)

19. ATP:D-tagatose-6-phosphate 1-phosphotransferase, EC 2.7.1.11, 2.7.1.144, 2.7.1.145, 2.7.1.56
   ATP + D-Tagatose 6-phosphate => ADP + D-Tagatose 1,6-biphosphate  (cytosol)

20. D-Tagatose 1,6-bisphosphate triosephosphate lyase, EC 4.1.2.40
   D-Tagatose 1,6-biphosphate <=> Glycerone-phosphate + Glyceraldehyde3-phosphate  (cytosol)

21. ITP:D-Tagatose 6-phosphate 1-phosphotransferase, EC 2.7.1.11
   ITP + D-Tagatose 6-phosphate <=> IDP + D-Tagatose 1,6-biphosphate  (cytosol)

22. CTP:D-Tagatose 6-phosphate 1-phosphotransferase, EC 2.7.1.11
   CTP + D-Tagatose 6-phosphate => CDP + D-Tagatose 1,6-biphosphate  (cytosol)

23. UTP:D-Tagatose 6-phosphate 1-phosphotransferase, EC 2.7.1.11
   UTP + D-Tagatose 6-phosphate => UDP + D-Tagatose 1,6-biphosphate  (cytosol)